Bacterial chemotaxis - Sphingomonas sp. LM7
KEGG pathway splm02030
Organism: Sphingomonas sp. LM7 (Prokaryotes > Bacteria > Alphaproteobacteria > Sphingomonas)
The steps and any description are KEGG's general ones. This genome's genes are matched to them by orthology.
Class: Cellular Processes > Cell motility

Interactions and regulation (reference wiring, genes placed by orthology):
* BXU08_01840 [cheA]/BXU08_03255 [cheA]/BXU08_08030 [cheA] activates BXU08_01850 [cheY]/BXU08_08025 [cheY]/BXU08_08050 [cheY] and BXU08_01855 [cheB]/BXU08_03245 [cheB]/BXU08_08045 [cheB] by phosphorylation.
* BXU08_01855 [cheB]/BXU08_03245 [cheB]/BXU08_08045 [cheB] activates and inhibits BXU08_00080 [mcp] group (BXU08_00080 [mcp], BXU08_00295 [mcp], BXU08_01175 [mcp], BXU08_02035 [mcp], BXU08_02805 [mcp], BXU08_03235 [mcp], BXU08_03585 [mcp], BXU08_07750 [mcp], BXU08_07995 [mcp], BXU08_11840 [mcp], BXU08_16015 [mcp], BXU08_18075 [mcp], BXU08_18550 [mcp]) by demethylation.
* BXU08_00080 [mcp] group activates the complex of BXU08_00300 [cheW] group (BXU08_00300 [cheW], BXU08_01845 [cheW], BXU08_03240 [cheW], BXU08_08035 [cheW]) + BXU08_01840 [cheA]/BXU08_03255 [cheA]/BXU08_08030 [cheA].
* BXU08_01850 [cheY]/BXU08_08025 [cheY]/BXU08_08050 [cheY] acts indirectly on the complex of BXU08_08095 [fliN]/BXU08_08180 [fliN]/BXU08_13705 [fliN] + BXU08_08250 [fliM]/BXU08_13710 [fliM] + BXU08_08165 [fliG]/BXU08_13740 [fliG].
* BXU08_01850 [cheY]/BXU08_08025 [cheY]/BXU08_08050 [cheY] dissociates from BXU08_03270 [cheC].
* BXU08_03270 [cheC] binds BXU08_08055 [cheD].
* BXU08_08055 [cheD] activates BXU08_00080 [mcp] group.
* The complex of BXU08_08095 [fliN]/BXU08_08180 [fliN]/BXU08_13705 [fliN] + BXU08_08250 [fliM]/BXU08_13710 [fliM] + BXU08_08165 [fliG]/BXU08_13740 [fliG] acts indirectly on the complex of BXU08_08015 [motA]/BXU08_13805 [motA]/BXU08_13865 [motA] + BXU08_08065 [motB].
* BXU08_01860 [cheR]/BXU08_03250 [cheR]/BXU08_08040 [cheR] activates and inhibits BXU08_00080 [mcp] group by methylation.
* BXU08_08095 [fliN]/BXU08_08180 [fliN]/BXU08_13705 [fliN] inhibits BXU08_01850 [cheY]/BXU08_08025 [cheY]/BXU08_08050 [cheY] by dephosphorylation.

Genes:
* BXU08_00080: hypothetical protein [K03406]
* BXU08_00295: chemotaxis protein [K03406]
* BXU08_01175: chemotaxis protein [K03406]
* BXU08_02035: chemotaxis protein [K03406]
* BXU08_02805: chemotaxis protein [K03406]
* BXU08_03235: chemotaxis protein [K03406]
* BXU08_03585: chemotaxis protein [K03406]
* BXU08_07750: hypothetical protein [K03406]
* BXU08_07995: methyl-accepting chemotaxis protein [K03406]
* BXU08_11840: methyl-accepting chemotaxis protein [K03406]
* BXU08_16015: chemotaxis protein [K03406]
* BXU08_18075: methyl-accepting chemotaxis protein [K03406]
* BXU08_18550: hypothetical protein [K03406]
* BXU08_01840: chemotaxis protein CheA [K03407; EC 2.7.13.3]
* BXU08_03255: chemotaxis protein CheA [K03407; EC 2.7.13.3]
* BXU08_08030: chemotaxis protein CheA [K03407; EC 2.7.13.3]
* BXU08_00300: hypothetical protein [K03408]
* BXU08_01845: chemotaxis protein CheW [K03408]
* BXU08_03240: chemotaxis protein CheW [K03408]
* BXU08_08035: chemotaxis protein CheW [K03408]
* BXU08_01850: two-component system response regulator [K03413]
* BXU08_08025: response regulator [K03413]
* BXU08_08050: hypothetical protein [K03413]
* BXU08_03270: chemotaxis protein CheX [K03410]
* BXU08_01855: chemotaxis response regulator protein-glutamate methylesterase [K03412; EC 3.1.1.61, 3.5.1.44]
* BXU08_03245: chemotaxis response regulator protein-glutamate methylesterase [K03412; EC 3.1.1.61, 3.5.1.44]
* BXU08_08045: chemotaxis response regulator protein-glutamate methylesterase [K03412; EC 3.1.1.61, 3.5.1.44]
* BXU08_08055: chemotaxis protein CheD [K03411; EC 3.5.1.44]
* BXU08_01860: chemotaxis protein CheR [K00575; EC 2.1.1.80]
* BXU08_03250: chemotaxis protein CheR [K00575; EC 2.1.1.80]
* BXU08_08040: chemotaxis protein CheR [K00575; EC 2.1.1.80]
* BXU08_08165: flagellar motor switch protein FliG [K02410]
* BXU08_13740: flagellar motor switch protein FliG [K02410]
* BXU08_08250: flagellar motor switch protein FliM [K02416]
* BXU08_13710: flagellar motor switch protein FliM [K02416]
* BXU08_08095: flagellar motor switch protein FliN [K02417]
* BXU08_08180: flagellar motor switch protein FliN [K02417]
* BXU08_13705: flagellar motor switch protein FliN [K02417]
* BXU08_08015: flagellar motor stator protein MotA [K02556]
* BXU08_13805: biopolymer transporter ExbB [K02556]
* BXU08_13865: flagellar motor stator protein MotA [K02556]
* BXU08_08065: flagellar motor protein MotB [K02557]
